Transport in an organism or community that the file does not name (part 1 of 2)
Subsystem of SRR9275420.asm1 (Gibbons-Lab/2021_microbiome_course_data), a genome-scale metabolic model of an organism or community that the file does not name. It holds 167 reactions and 120 genes.
The model file names no subsystems; reactions are grouped by the subsystem or pathway that their identifiers have in BiGG, VMH, KEGG or MetaCyc, so a group may be only a fragment of its pathway.

reaction | equation | compartment | EC | gene rule | PMID
2PGLYCt6: 2 Phosphoglycolate transport inout via proton symport | 2-Phosphoglycolate [extracellular space] + H+ [extracellular space] <-> 2-Phosphoglycolate [cytosol] + H+ [cytosol] | several | - | - | -
3MBAt6: 3 methylbutanoic acid transport H symport | 3 methylbutanoic acid [cytosol] + H+ [cytosol] <-> 3 methylbutanoic acid [extracellular space] + H+ [extracellular space] | several | - | - | -
4HBAt: MNXR68734 | 4-Hydroxy-benzyl alcohol [extracellular space] <-> 4-Hydroxy-benzyl alcohol [cytosol] | several | - | - | -
4HPRO_LT_Et: Trans-4-Hydroxy-L-proline transport (transport mechanism unknown - evidence from biolog data) | Trans 4 Hydroxy L proline [extracellular space] <-> Trans 4 Hydroxy L proline [cytosol] | several | - | - | -
ACAC_Et: Acetoacetate transport (transport mechanism unknown - evidence from biolog data) | Acetoacetate [extracellular space] <-> Acetoacetate [cytosol] | several | - | - | -
ACGApts: N-Acetyl-D-glucosamine transport via PEP:Pyr PTS | N-Acetyl-D-glucosamine [extracellular space] + Phosphoenolpyruvate [cytosol] -> N-Acetyl-D-glucosamine 6-phosphate [cytosol] + Pyruvate [cytosol] | several | - | k141_16_329 or k141_25_16 or (k141_16_329 and k141_25_16) | -
GALpts: Galactose transport via PTS | D-Galactose [extracellular space] + Phosphoenolpyruvate [cytosol] <-> D-Galactose 6-phosphate [cytosol] + Pyruvate [cytosol] | several | - | k141_25_16 | -
ALAabc: L-alanine transport via ABC system | L-Alanine [extracellular space] + ATP [cytosol] + H2O [cytosol] -> ADP [cytosol] + L-Alanine [cytosol] + H+ [cytosol] + Phosphate [cytosol] | several | - | k141_16_98 or k141_16_99 or k141_32_183 or (k141_16_244 and k141_16_245 and k141_16_246 and k141_16_247 and k141_16_248) | -
ARBTpts: Arbutin transport via PEPPyr PTS | Arbutin [extracellular space] + Phosphoenolpyruvate [cytosol] -> Arbutin 6-phosphate [cytosol] + Pyruvate [cytosol] | several | - | k141_25_16 or (k141_16_329 and k141_25_16) | -
ARBabc: L-arabinose transport via ABC system | L-Arabinose [extracellular space] + ATP [cytosol] + H2O [cytosol] -> ADP [cytosol] + L-Arabinose [cytosol] + H+ [cytosol] + Phosphate [cytosol] | several | 3.6.3.17 | k141_27_5 and k141_27_51 | -
ARBt2r: L-arabinose transport via proton symport | L-Arabinose [extracellular space] + H+ [extracellular space] -> L-Arabinose [cytosol] + H+ [cytosol] | several | - | k141_27_43 or k141_27_52 or k141_5_43 | -
ASCBpts: L-ascorbate transport via PEP:Pyr PTS | L-Ascorbate [extracellular space] + Phosphoenolpyruvate [cytosol] -> L-ascorbate-6-phosphate [cytosol] + Pyruvate [cytosol] | several | - | k141_25_16 | -
ASPabc: L-aspartate transport via ABC system | L-Aspartate [extracellular space] + ATP [cytosol] + H2O [cytosol] -> ADP [cytosol] + L-Aspartate [cytosol] + H+ [cytosol] + Phosphate [cytosol] | several | 3.6.3.21 | k141_16_97 or k141_16_98 or k141_16_99 or k141_32_183 or (k141_16_98 and k141_16_99) | -
BALAt2r: Beta Alanine transport in via proton symport | Beta-Alanine [extracellular space] + H+ [extracellular space] -> Beta-Alanine [cytosol] + H+ [cytosol] | several | - | k141_18_38 | -
BTNt: Biotin ABC transporter | ATP [cytosol] + Biotin [extracellular space] + H2O [cytosol] -> ADP [cytosol] + Biotin [cytosol] + H+ [cytosol] + Phosphate [cytosol] | several | - | k141_13_11 and k141_16_67 | -
CA2abc1: Calcium efflux  via ABC system | ATP [cytosol] + Calcium [cytosol] + H2O [cytosol] -> ADP [cytosol] + Calcium [extracellular space] + H+ [cytosol] + Phosphate [cytosol] | several | 3.6.3.8 | k141_27_12 | -
CD2abc1: Cadmium transport out via ABC system | ATP [cytosol] + Cadmium [cytosol] + H2O [cytosol] -> ADP [cytosol] + Cadmium [extracellular space] + H+ [cytosol] + Phosphate [cytosol] | several | 3.6.3.3, 3.6.3.46 | k141_3_12 or k141_8_64 | -
CHOLSabc_1: Choline sulfate transport in via ABC system | ATP [cytosol] + Choline sulfate [extracellular space] + H2O [cytosol] -> ADP [cytosol] + Choline sulfate [cytosol] + H+ [cytosol] + Phosphate [cytosol] | several | - | k141_13_43 | -
COAt | Coenzyme A [extracellular space] <-> Coenzyme A [cytosol] | several | - | - | -
CRNabc: L-carnitine transport via ABC system | ATP [cytosol] + L-Carnitine [extracellular space] + H2O [cytosol] -> ADP [cytosol] + L-Carnitine [cytosol] + H+ [cytosol] + Phosphate [cytosol] | several | - | k141_13_43 | -
CYSabc: L-cysteine transport via ABC system | ATP [cytosol] + L-Cysteine [extracellular space] + H2O [cytosol] -> ADP [cytosol] + L-Cysteine [cytosol] + H+ [cytosol] + Phosphate [cytosol] | several | 3.6.3.21 | k141_16_98 or k141_16_99 or k141_32_183 or (k141_16_174 and k141_16_218 and k141_16_98) | -
Clt: Major Facilitator(MFS) TCDB:2.A.1.14.6 | Chloride [extracellular space] <-> Chloride [cytosol] | several | - | k141_8_75 | -
DALAt2r: D-alanine transport via proton symport | D-Alanine [extracellular space] + H+ [extracellular space] -> D-Alanine [cytosol] + H+ [cytosol] | several | - | k141_8_105 or k141_8_93 | -
DEXTRINt2: Dextrin transport in via proton symport | Dextrin [extracellular space] + H+ [extracellular space] -> Dextrin [cytosol] + H+ [cytosol] | several | - | - | -
DIACTt: Diacetyl diffusion | Diacetyl [cytosol] <-> Diacetyl [extracellular space] | several | - | - | -
DIPEPabc1: Dipeptide transport via ABC system  ala asp | Ala L asp L [extracellular space] + ATP [cytosol] + H2O [cytosol] -> ADP [cytosol] + Ala L asp L [cytosol] + H+ [cytosol] + Phosphate [cytosol] | several | - | k141_21_152 and k141_21_153 and k141_21_183 | -
DIPEPabc10: Dipeptide transport via ABC system  gly glu | ATP [cytosol] + Gly glu L [extracellular space] + H2O [cytosol] -> ADP [cytosol] + Gly glu L [cytosol] + H+ [cytosol] + Phosphate [cytosol] | several | - | k141_21_152 and k141_21_153 and k141_21_183 | -
DIPEPabc12: Dipeptide transport via ABC system  met ala | ATP [cytosol] + H2O [cytosol] + Met L ala L C8H16N2O3S [extracellular space] -> ADP [cytosol] + H+ [cytosol] + Met L ala L C8H16N2O3S [cytosol] + Phosphate [cytosol] | several | - | k141_21_152 and k141_21_153 and k141_21_183 | -
DIPEPabc13: Dipeptide transport via ABC system  gly asp | ATP [cytosol] + Gly asp L [extracellular space] + H2O [cytosol] -> ADP [cytosol] + Gly asp L [cytosol] + H+ [cytosol] + Phosphate [cytosol] | several | - | k141_21_152 and k141_21_153 and k141_21_183 | -
DIPEPabc14: Dipeptide transport via ABC system  gly pro L | ATP [cytosol] + Gly pro L C7H12N2O3 [extracellular space] + H2O [cytosol] -> ADP [cytosol] + Gly pro L C7H12N2O3 [cytosol] + H+ [cytosol] + Phosphate [cytosol] | several | - | k141_21_152 and k141_21_153 and k141_21_183 | -
DIPEPabc15: Dipeptide transport via ABC system  cgly | ATP [cytosol] + Cys Gly [extracellular space] + H2O [cytosol] -> ADP [cytosol] + Cys Gly [cytosol] + H+ [cytosol] + Phosphate [cytosol] | several | - | k141_21_152 and k141_21_153 and k141_21_183 | -
DIPEPabc3: Dipeptide transport via ABC system  ala glu | Ala L glu L [extracellular space] + ATP [cytosol] + H2O [cytosol] -> ADP [cytosol] + Ala L glu L [cytosol] + H+ [cytosol] + Phosphate [cytosol] | several | - | k141_21_152 and k141_21_153 and k141_21_183 | -
DIPEPabc8: Dipeptide transport via ABC system  gly asn | ATP [cytosol] + Gly asn L [extracellular space] + H2O [cytosol] -> ADP [cytosol] + Gly asn L [cytosol] + H+ [cytosol] + Phosphate [cytosol] | several | - | k141_21_152 and k141_21_153 and k141_21_183 | -
DRIBtex_1: 5-Deoxy-D-ribose transport by diffusion | 5'-deoxyribose [cytosol] -> 5'-deoxyribose [extracellular space] | several | - | - | -
DSERt2: D-serine transport via proton symport | H+ [extracellular space] + D-Serine [extracellular space] -> H+ [cytosol] + D-Serine [cytosol] | several | - | k141_8_105 or k141_8_93 | -
DXYLUDtex: 1-deoxy-d-xyluose transport | 1-deoxy-D-xylulose [extracellular space] <-> 1-deoxy-D-xylulose [periplasm] | several | - | - | -
FE2abc: Iron (II) transport via ABC system | ATP [cytosol] + Fe2+ [extracellular space] + H2O [cytosol] -> ADP [cytosol] + Fe2+ [cytosol] + H+ [cytosol] + Phosphate [cytosol] | several | - | k141_13_70 or k141_16_53 or k141_21_131 | -
FE3abc: Iron (III) transport via ABC system | ATP [cytosol] + Iron (Fe3+) [extracellular space] + H2O [cytosol] -> ADP [cytosol] + Iron (Fe3+) [cytosol] + H+ [cytosol] + Phosphate [cytosol] | several | 3.6.3.30 | k141_13_70 or k141_16_223 or k141_18_101 or k141_25_60 or k141_32_164 or k141_32_17 | -
FE3t: Ferric iron uptake, plasma membrane | Iron (Fe3+) [extracellular space] <-> Iron (Fe3+) [cytosol] | several | - | k141_8_115 | -
FEDCabc: Iron  III  dicitrate transport via ABC system | ATP [cytosol] + 2 Citrate [extracellular space] + Iron (Fe3+) [extracellular space] + H2O [cytosol] -> ADP [cytosol] + 2 Citrate [cytosol] + Iron (Fe3+) [cytosol] + H+ [cytosol] + Phosphate [cytosol] | several | - | k141_32_164 or k141_32_17 | -
FRUpts: D-fructose transport via PEP:Pyr PTS | D-Fructose [extracellular space] + Phosphoenolpyruvate [cytosol] -> D-Fructose 1-phosphate [cytosol] + Pyruvate [cytosol] | several | - | k141_25_16 | -
FRUt3: D-fructose transport in via proton symport (periplasm) | D-Fructose [periplasm] + H+ [periplasm] -> D-Fructose [cytosol] + H+ [cytosol] | several | - | k141_5_43 | -
GALCTNt2r: D-galactonate transport via proton symport, reversible | D-Galactonate [extracellular space] + H+ [extracellular space] -> D-Galactonate [cytosol] + H+ [cytosol] | several | - | k141_27_30 | -
GALMAN4abc: Galactomannan transport via ABC system | ATP [cytosol] + Galactomannan(n=4 repeat units mannose, alpha-1,4 man) [extracellular space] + H2O [cytosol] -> ADP [cytosol] + Galactomannan(n=4 repeat units mannose, alpha-1,4 man) [cytosol] + H+ [cytosol] + Phosphate [cytosol] | several | - | k141_21_150 and k141_21_151 | -
GALMAN6abc: Galactomannan transport via ABC system | ATP [cytosol] + Galactomannan(n=6 repeat units mannose, alpha-1,4 man) [extracellular space] + H2O [cytosol] -> ADP [cytosol] + Galactomannan(n=6 repeat units mannose, alpha-1,4 man) [cytosol] + H+ [cytosol] + Phosphate [cytosol] | several | - | k141_21_150 and k141_21_151 | -
GALTpts: Galactitol transport via PEP:Pyr PTS | Galactitol [extracellular space] + Phosphoenolpyruvate [cytosol] -> Galactitol 1-phosphate [cytosol] + Pyruvate [cytosol] | several | - | k141_25_16 | -
GALabc: D-galactose transport via ABC system | ATP [cytosol] + D-Galactose [extracellular space] + H2O [cytosol] -> ADP [cytosol] + D-Galactose [cytosol] + H+ [cytosol] + Phosphate [cytosol] | several | 3.6.3.17 | k141_16_85 or (k141_5_14 and k141_5_15) | -
GALt2: D galactose transport in via proton symport | D-Galactose [extracellular space] + H+ [extracellular space] -> D-Galactose [cytosol] + H+ [cytosol] | several | - | k141_21_299 or k141_5_43 | -
GAMpts: D-glucosamine transport via PEP:Pyr PTS | D-Glucosamine [extracellular space] + Phosphoenolpyruvate [cytosol] -> D-Glucosamine 6-phosphate [cytosol] + Pyruvate [cytosol] | several | - | k141_16_329 or k141_25_16 | -
GLCNt2ir: D gluconate transport via proton symport | D Gluconate [extracellular space] + H+ [extracellular space] -> D Gluconate [cytosol] + H+ [cytosol] | several | - | k141_25_44 | -
GLCNt2r: D-gluconate transport via proton symport, reversible | D-Gluconate [extracellular space] + H+ [extracellular space] -> D-Gluconate [cytosol] + H+ [cytosol] | several | - | k141_25_44 | -
GLCabc: D-glucose transport via ABC system | ATP [cytosol] + D-Glucose [extracellular space] + H2O [cytosol] -> ADP [cytosol] + D-Glucose [cytosol] + H+ [cytosol] + Phosphate [cytosol] | several | 3.6.3.17 | (k141_27_17 and k141_27_51) or (k141_27_24 and k141_27_5) or (k141_5_14 and k141_5_15) or (k141_25_3 and k141_25_4 and k141_27_24) | -
GLCpts: D-glucose transport via PEP:Pyr PTS | D-Glucose [extracellular space] + Phosphoenolpyruvate [cytosol] -> D-Glucose 6-phosphate [cytosol] + Pyruvate [cytosol] | several | - | k141_16_329 or k141_25_16 or (k141_16_329 and k141_25_16) | -
GLNabc: L-glutamine transport via ABC system | ATP [cytosol] + L-Glutamine [extracellular space] + H2O [cytosol] -> ADP [cytosol] + L-Glutamine [cytosol] + H+ [cytosol] + Phosphate [cytosol] | several | 3.6.3.21 | k141_16_64 or k141_16_98 or k141_16_99 or k141_32_183 or (k141_16_167 and k141_16_171) or (k141_16_173 and k141_16_215) or (k141_16_98 and k141_16_99) or (k141_16_171 and k141_16_173 and k141_16_174 and k141_16_98) or (k141_16_173 and k141_16_95 and k141_16_96 and k141_16_97) | -
GLUCAN2abc: Glucan transport via ATP transporter | ATP [cytosol] + Beta-1,3/1,4-glucan (Barley, n=6, Glc beta1->3,4 Glc) [extracellular space] + H2O [cytosol] -> ADP [cytosol] + Beta-1,3/1,4-glucan (Barley, n=6, Glc beta1->3,4 Glc) [cytosol] + H+ [cytosol] + Phosphate [cytosol] | several | - | - | -
GLUCANabc: Glucan transport via ATP transporter | ATP [cytosol] + Beta-1,3/1,4-glucan (Barley, n=4, Glc beta1->3,4 Glc) [extracellular space] + H2O [cytosol] -> ADP [cytosol] + Beta-1,3/1,4-glucan (Barley, n=4, Glc beta1->3,4 Glc) [cytosol] + H+ [cytosol] + Phosphate [cytosol] | several | - | - | -
GLUabc: L-glutamate transport via ABC system | ATP [cytosol] + L-Glutamate [extracellular space] + H2O [cytosol] -> ADP [cytosol] + L-Glutamate [cytosol] + H+ [cytosol] + Phosphate [cytosol] | several | 3.6.3.21 | k141_16_97 or k141_16_98 or k141_16_99 or k141_32_183 or (k141_16_97 and k141_16_99) or (k141_16_98 and k141_16_99) | -
GLYBabc: Glycine betaine transport via ABC system | ATP [cytosol] + Glycine betaine [extracellular space] + H2O [cytosol] -> ADP [cytosol] + Glycine betaine [cytosol] + H+ [cytosol] + Phosphate [cytosol] | several | - | k141_13_43 or k141_21_131 or k141_21_29 or (k141_13_70 and k141_18_101) or (k141_21_28 and k141_21_29) | -
GLYC3Pabc: Sn-Glycerol 3-phosphate transport via ABC system | ATP [cytosol] + Glycerol 3-phosphate [extracellular space] + H2O [cytosol] -> ADP [cytosol] + Glycerol 3-phosphate [cytosol] + H+ [cytosol] + Phosphate [cytosol] | several | 3.6.3.20 | (k141_25_4 and k141_5_7) or (k141_16_269 and k141_25_4 and k141_27_24) | -
GLYabcpp: Glycine transport via ABC system | ATP [cytosol] + Glycine [periplasm] + H2O [cytosol] -> ADP [cytosol] + Glycine [cytosol] + H+ [cytosol] + Phosphate [cytosol] | several | - | (k141_16_173 and k141_16_95 and k141_16_97) or (k141_16_248 and k141_8_78 and k141_8_79 and k141_8_80 and k141_8_81) | -
GTHRDt2_1: Glutathione transport | ATP [cytosol] + Reduced glutathione [extracellular space] + H2O [cytosol] -> ADP [cytosol] + Reduced glutathione [cytosol] + H+ [cytosol] + Phosphate [cytosol] | several | - | k141_21_183 or (k141_16_174 and k141_16_98) or (k141_21_151 and k141_21_183) or (k141_21_152 and k141_21_183) or (k141_21_151 and k141_21_152 and k141_21_183) | -
H2St1: H2s transport (diffusion) | Hydrogen sulfide [cytosol] <-> Hydrogen sulfide [extracellular space] | several | - | none (spontaneous) | -
HISabc: L-histidine transport via ABC system | ATP [cytosol] + H2O [cytosol] + L-Histidine [extracellular space] -> ADP [cytosol] + H+ [cytosol] + L-Histidine [cytosol] + Phosphate [cytosol] | several | 3.6.3.21 | k141_16_215 or k141_16_94 or k141_16_98 or k141_16_99 or k141_32_183 | -
HISt2r: L histidine reversible transport via proton symport | H+ [extracellular space] + L-Histidine [extracellular space] -> H+ [cytosol] + L-Histidine [cytosol] | several | - | k141_18_38 | -
HMPPtr: Hydroxymethl pyrimidine phosphate ABC transport | 4-Amino-5-hydroxymethyl-2-methylpyrimidine [extracellular space] + ATP [cytosol] + H2O [cytosol] -> 4-Amino-5-hydroxymethyl-2-methylpyrimidine [cytosol] + ADP [cytosol] + H+ [cytosol] + Phosphate [cytosol] | several | - | k141_13_24 and k141_21_15 | -
HQNt6: Hydroquinone transport inout via proton symport | H+ [extracellular space] + Hydroquinone [extracellular space] <-> H+ [cytosol] + Hydroquinone [cytosol] | several | - | - | -
ILEabc: L-isoleucine transport via ABC system | ATP [cytosol] + H2O [cytosol] + L-Isoleucine [extracellular space] -> ADP [cytosol] + H+ [cytosol] + L-Isoleucine [cytosol] + Phosphate [cytosol] | several | - | k141_16_98 or k141_16_99 or k141_32_183 or (k141_16_244 and k141_16_245 and k141_16_246 and k141_16_247 and k141_16_248) | -
ILEt2r: L isoleucine reversible transport via proton symport | H+ [extracellular space] + L-Isoleucine [extracellular space] -> H+ [cytosol] + L-Isoleucine [cytosol] | several | - | k141_16_16 and k141_16_17 | -
INOST_Et: Myo-Inositol transport (transport mechanism unknown - evidence from biolog data) | Myo-Inositol [extracellular space] <-> Myo-Inositol [cytosol] | several | - | - | -
INSTabc: Inositol transport in via ABC transport | ATP [cytosol] + H2O [cytosol] + Myo-Inositol [extracellular space] -> ADP [cytosol] + H+ [cytosol] + Myo-Inositol [cytosol] + Phosphate [cytosol] | several | - | k141_27_18 and k141_27_24 and k141_5_14 | -
INSTt2: Inositol transport in via proton symport | H+ [extracellular space] + Myo-Inositol [extracellular space] -> H+ [cytosol] + Myo-Inositol [cytosol] | several | - | k141_21_162 or k141_5_43 | -
LCTSabc: Lactose transport via ABC system (import) | ATP [cytosol] + H2O [cytosol] + Lactose [extracellular space] -> ADP [cytosol] + H+ [cytosol] + Lactose [cytosol] + Phosphate [cytosol] | several | - | (k141_25_4 and k141_27_17) or (k141_27_17 and k141_27_51) | -
LCYSTabc: Cysteate transport via ABC system | L-Cysteate [extracellular space] + ATP [cytosol] + H2O [cytosol] -> L-Cysteate [cytosol] + ADP [cytosol] + H+ [cytosol] + Phosphate [cytosol] | several | - | k141_16_280 | -
LEUabc: L-leucine transport via ABC system | ATP [cytosol] + H2O [cytosol] + L-Leucine [extracellular space] -> ADP [cytosol] + H+ [cytosol] + L-Leucine [cytosol] + Phosphate [cytosol] | several | - | k141_16_98 or k141_16_99 or k141_32_183 or (k141_16_244 and k141_16_245 and k141_16_246 and k141_16_247 and k141_16_248) | -
LEUt4rpp: L-leucine transport in via sodium symport | L-Leucine [periplasm] + Sodium [periplasm] <-> L-Leucine [cytosol] + Sodium [cytosol] | several | - | - | -
LEUt2r: L leucine reversible transport via proton symport | H+ [extracellular space] + L-Leucine [extracellular space] -> H+ [cytosol] + L-Leucine [cytosol] | several | - | k141_16_183 or (k141_16_16 and k141_16_17) | -
LIPOPBt: Lipoate transport via proton symport | H+ [extracellular space] + Lipoate [extracellular space] -> H+ [cytosol] + Lipoate [cytosol] | several | - | k141_4_23 | -
LMN2abc: Laminoribiose transport via ABC-transporter | ATP [cytosol] + H2O [cytosol] + Laminaribiose [extracellular space] -> ADP [cytosol] + H+ [cytosol] + Laminaribiose [cytosol] + Phosphate [cytosol] | several | - | k141_5_14 and k141_5_15 | -
MALTHPabc | ATP [cytosol] + H2O [cytosol] + Maltoheptaose [extracellular space] -> ADP [cytosol] + H+ [cytosol] + Maltoheptaose [cytosol] + Phosphate [cytosol] | several | - | k141_27_24 and k141_27_5 | -
MALTHXabc: Maltohexaose transport via ABC system | ATP [cytosol] + H2O [cytosol] + Maltohexaose [extracellular space] -> ADP [cytosol] + H+ [cytosol] + Maltohexaose [cytosol] + Phosphate [cytosol] | several | - | k141_27_24 and k141_5_14 and k141_5_15 | -
MALTTRabc: Maltotriose transport via ABC system | ATP [cytosol] + H2O [cytosol] + Maltotriose [extracellular space] -> ADP [cytosol] + H+ [cytosol] + Maltotriose [cytosol] + Phosphate [cytosol] | several | 3.6.3 | k141_5_15 or (k141_5_14 and k141_5_15) or (k141_27_24 and k141_5_14 and k141_5_15) | -
MALTabc: Maltose transport via ABC system | ATP [cytosol] + H2O [cytosol] + Maltose [extracellular space] -> ADP [cytosol] + H+ [cytosol] + Maltose [cytosol] + Phosphate [cytosol] | several | 3.6.3.19 | k141_27_24 or k141_5_15 or (k141_27_17 and k141_27_51) or (k141_27_24 and k141_27_5) or (k141_27_4 and k141_27_5) or (k141_5_14 and k141_5_15) or (k141_25_3 and k141_25_4 and k141_27_24) or (k141_5_13 and k141_5_14 and k141_5_15) | -
MALTpts: Maltose transport via PEP:Pyr PTS | Maltose [extracellular space] + Phosphoenolpyruvate [cytosol] -> Maltose 6'-phosphate [cytosol] + Pyruvate [cytosol] | several | - | k141_16_329 or k141_25_16 or (k141_16_329 and k141_25_16) | -